One subsystem of Phycisphaera-mikurensis (paromita98/RECONSTRUCTION-OF-GENOME-SCALE-METABOLIC-MODEL), a genome-scale metabolic model of Phycisphaera mikurensis: 56 reactions and 3 genes.

- H2O + NADP + 2,5-Dioxopentanoate ⇌ 2 H+ + 2-Oxoglutarate + NADPH in the cytosol. 2,5-dioxopentanoate:NADP+ 5-oxidoreductase (EC 1.2.1.26), encoded by NC_017080_1_1053940_1055418 or NC_017080_1_3040676_3042100.
- H2O + NAD + Acetaldehyde → 2 H+ + NADH + Acetate in the cytosol. Acetaldehyde:NAD+ oxidoreductase (EC 1.2.1.3, 1.1.1.70), encoded by NC_017080_1_3040676_3042100.
- 2 H+ + NADH + beta-Alanine ⇌ H2O + NAD + 3-Aminopropanal in the cytosol. 3-aminopropanal:NAD+ oxidoreductase (EC 1.2.1.3, 1.1.1.70), encoded by NC_017080_1_3040676_3042100.
- ATP + CoA + Butyrate → H+ + AMP + PPi + Butyryl-CoA in the cytosol. Butanoate:CoA ligase (AMP-forming) (EC 6.2.1.3), no gene assigned.
- ATP + CoA + Palmitate → H+ + AMP + PPi + Palmitoyl-CoA in the cytosol. Palmitate:CoA ligase (AMP-forming) (EC 6.2.1.3), no gene assigned.
- H2O + NAD + D-Glyceraldehyde → 2 H+ + NADH + Glycerate in the cytosol. D-Glyceraldehyde:NAD+ oxidoreductase (EC 1.2.1.3, 1.1.1.70), encoded by NC_017080_1_3040676_3042100.
- H2O + NADP + 4-Aminobutanal → 2 H+ + NADPH + GABA in the cytosol. 4-Aminobutyraldehyde:NAD+ oxidoreductase (EC 1.2.1.3, 1.1.1.70), encoded by NC_017080_1_3040676_3042100.
- H2O + NAD + 4-Aminobutanal → 2 H+ + NADH + GABA in the cytosol. 4-aminobutanal:NAD+ 1-oxidoreductase (EC 1.2.1.3, 1.1.1.70), encoded by NC_017080_1_3040676_3042100.
- H2O + NAD + Indoleacetaldehyde ⇌ 2 H+ + NADH + Indoleacetate in the cytosol. Indole-3-acetaldehyde:NAD+ oxidoreductase (EC 1.2.1.3, 1.1.1.70), encoded by NC_017080_1_3040676_3042100.
- H2O + NAD + 2-Propyn-1-al ⇌ 2 H+ + NADH + Propynoate in the cytosol. 2-Propyn-1-al:NAD+ oxidoreductase (EC 1.2.1.3, 1.1.1.70), encoded by NC_017080_1_3040676_3042100.
- 2 H2O + NAD + Glucurone → 3 H+ + NADH + D-Glucarate in the cytosol. D-Glucuronolactone:NAD+ oxidoreductase (EC 1.2.1.3, 1.1.1.70), encoded by NC_017080_1_3040676_3042100.
- H2O + NAD + 4-Trimethylammoniobutanal ⇌ 2 H+ + NADH + gamma-butyrobetaine in the cytosol. 4-Trimethylammoniobutanal:NAD+ 1-oxidoreductase (EC 1.2.1.47), encoded by NC_017080_1_3040676_3042103.
- H2O + NAD + Protocatechuatealdehyde ⇌ 2 H+ + NADH + Homoprotocatechuate in the cytosol. 3,4-Dihydroxyphenylacetaldehyde:NAD+ oxidoreductase (EC 1.2.1.3, 1.1.1.70), encoded by NC_017080_1_3040676_3042100.
- H2O + NAD + 3-Oxo-2-methylpropanoate ⇌ 2 H+ + NADH + Methylmalonate in the cytosol. (S)-Methylmalonate semialdehyde:NAD+ oxidoreductase (EC 1.2.1.3, 1.1.1.70), encoded by NC_017080_1_3040676_3042100.
- H2O + NAD + Imidazole acetaldehyde ⇌ 2 H+ + NADH + 4-Imidazoleacetate in the cytosol. Imidazole acetaldehyde:NAD+ oxidoreductase (EC 1.2.1.3, 1.1.1.70), encoded by NC_017080_1_3040676_3042100.
- H2O + NAD + 3alpha,7alpha-Dihydroxy-5beta-cholestan-26-al ⇌ 2 H+ + NADH + 3alpha,7alpha-Dihydroxy-5beta-cholestanate in the cytosol. 3alpha,7alpha-Dihydroxy-5beta-cholestan-26-al:NAD+ oxidoreductase (EC 1.2.1.3, 1.1.1.70), encoded by NC_017080_1_3040676_3042100.
- H2O + NAD + 3,4-Dihydroxymandelaldehyde ⇌ 2 H+ + NADH + Dihydroxymandelic acid in the cytosol. 3,4-Dihydroxymandelaldehyde:NAD+ oxidoreductase (EC 1.2.1.3, 1.1.1.70), encoded by NC_017080_1_3040676_3042100.
- H2O + NAD + 3-Methoxy-4-hydroxyphenylglycolaldehyde ⇌ 2 H+ + NADH + Vanillylmandelic acid in the cytosol. 3-Methoxy-4-hydroxyphenylglycolaldehyde:NAD+ oxidoreductase (EC 1.2.1.3, 1.1.1.70), encoded by NC_017080_1_3040676_3042100.
- H2O + NAD + 5-Hydroxyindoleacetaldehyde ⇌ 2 H+ + NADH + 5-Hydroxyindoleacetate in the cytosol. 5-Hydroxyindoleacetaldehyde:NAD+ oxidoreductase (EC 1.2.1.3, 1.1.1.70), encoded by NC_017080_1_3040676_3042100.
- H2O + NAD + N4-Acetylaminobutanal ⇌ 2 H+ + NADH + 4-Acetamidobutanoate in the cytosol. N4-Acetylaminobutanal:NAD+ oxidoreductase (EC 1.2.1.3, 1.1.1.70), encoded by NC_017080_1_3040676_3042100.
- H2O + NAD + 2-Chloroethanal ⇌ 2 H+ + NADH + Chloroacetic acid in the cytosol. Chloroacetaldehyde:NAD+ oxidoreductase (EC 1.2.1.3, 1.1.1.70), encoded by NC_017080_1_3040676_3042100.
- H2O + NAD + Perillaldehyde ⇌ 2 H+ + NADH + Perillic acid in the cytosol. Aldehyde:NAD+ oxidoreductase (EC 1.2.1.3, 1.1.1.70), encoded by NC_017080_1_3040676_3042100.
- ATP + CoA + fa1 → AMP + PPi + fa1coa in the cytosol. FACOAL140(ISO) (EC 6.2.1.3), no gene assigned.
- ATP + CoA + fa4 → AMP + PPi + fa4coa in the cytosol. FACOAL150(anteiso) (EC 6.2.1.3), no gene assigned.
- ATP + CoA + fa3 → AMP + PPi + fa3coa in the cytosol. FACOAL150(ISO) (EC 6.2.1.3), no gene assigned.
- ATP + CoA + fa6 → AMP + PPi + fa6coa in the cytosol. FACOAL160(ISO) (EC 6.2.1.3), no gene assigned.
- ATP + CoA + fa12 → AMP + PPi + fa12coa in the cytosol. FACOAL170(anteiso) (EC 6.2.1.3), no gene assigned.
- ATP + CoA + fa11 → AMP + PPi + fa11coa in the cytosol. FACOAL170(ISO) (EC 6.2.1.3), no gene assigned.
- ATP + CoA + Myristic acid → H+ + AMP + PPi + Myristoyl-CoA in the cytosol. acyl-coenzyme A ligase (EC 6.2.1.3), no gene assigned.
- ATP [cytosol] + CoA [cytosol] + H+ [extracellular space] + Decanoate [extracellular space] → 2 H+ [cytosol] + AMP [cytosol] + PPi [cytosol] + Decanoyl-CoA [cytosol]. fatty-acid-CoA ligase (decanoate transport via vectoral Co-A coupling) (EC 6.2.1.3), no gene assigned.
- ATP [cytosol] + CoA [cytosol] + H+ [extracellular space] + ddca [extracellular space] → 2 H+ [cytosol] + AMP [cytosol] + PPi [cytosol] + Lauroyl-CoA [cytosol]. fatty-acid-CoA ligase (dodecanoate transport via vectoral Co-A coupling) (EC 6.2.1.3), no gene assigned.
- ATP [cytosol] + CoA [cytosol] + H+ [extracellular space] + Myristic acid [extracellular space] → 2 H+ [cytosol] + AMP [cytosol] + PPi [cytosol] + Myristoyl-CoA [cytosol]. fatty-acid-CoA ligase (tetradecanoate transport via vectoral Co-A coupling) (EC 6.2.1.3), no gene assigned.
- ATP [cytosol] + CoA [cytosol] + H+ [extracellular space] + tetradecenoate [extracellular space] → H+ [cytosol] + AMP [cytosol] + PPi [cytosol] + Tetradecenoyl-CoA [cytosol]. fatty-acid-CoA ligase (tetradecenoate transport via vectoral Co-A coupling) (EC 6.2.1.3), no gene assigned.
- ATP [cytosol] + CoA [cytosol] + H+ [extracellular space] + Palmitate [extracellular space] → 2 H+ [cytosol] + AMP [cytosol] + PPi [cytosol] + Palmitoyl-CoA [cytosol]. fatty-acid-CoA ligase (hexadecanoate transport via vectoral Co-A coupling) (EC 6.2.1.3), no gene assigned.
- ATP [cytosol] + CoA [cytosol] + H+ [extracellular space] + hexadecenoate [extracellular space] → H+ [cytosol] + AMP [cytosol] + PPi [cytosol] + Hexadecenoyl-CoA [cytosol]. fatty-acid-CoA ligase (hexadecenoate transport via vectoral Co-A coupling) (EC 6.2.1.3), no gene assigned.
- ATP [cytosol] + CoA [cytosol] + H+ [extracellular space] + ocdca [extracellular space] → 2 H+ [cytosol] + AMP [cytosol] + PPi [cytosol] + strcoa [cytosol]. fatty-acid-CoA ligase (octadecanoate transport via vectoral Co-A coupling) (EC 6.2.1.3), no gene assigned.
- ATP [cytosol] + CoA [cytosol] + H+ [extracellular space] + octadecenoate [extracellular space] → H+ [cytosol] + AMP [cytosol] + PPi [cytosol] + Octadecenoyl-CoA [cytosol]. fatty-acid-CoA ligase (octadecenoate transport via vectoral Co-A coupling) (EC 6.2.1.3), no gene assigned.
- ATP [cytosol] + CoA [cytosol] + H+ [extracellular space] + Hexanoate [extracellular space] → 2 H+ [cytosol] + AMP [cytosol] + PPi [cytosol] + Hexanoyl-CoA [cytosol]. fatty-acid-CoA ligase (hexanoate transport via vectoral Co-A coupling) (EC 6.2.1.3), no gene assigned.
- ATP [cytosol] + CoA [cytosol] + H+ [extracellular space] + octanoate [extracellular space] → 2 H+ [cytosol] + AMP [cytosol] + PPi [cytosol] + Octanoyl-CoA [cytosol]. fatty-acid-CoA ligase (octanoate transport via vectoral Co-A coupling) (EC 6.2.1.3), no gene assigned.
- ATP + CoA + octadecynoate → AMP + PPi + Octadecynoyl-CoA in the cytosol. fatty-acid--CoA ligase (octadecynoate) (EC 6.2.1.3), no gene assigned.
- ATP + CoA + ocdca → H+ + AMP + PPi + strcoa in the cytosol. acyl-coenzyme A ligase (EC 6.2.1.3), no gene assigned.
- ATP + CoA + ddca → H+ + AMP + PPi + Lauroyl-CoA in the cytosol. acyl-coenzyme A ligase (EC 6.2.1.3), no gene assigned.
- ATP + CoA + Decanoate → H+ + AMP + PPi + Decanoyl-CoA in the cytosol. fatty-acid--CoA ligase (decanoate), peroxisomal (EC 6.2.1.3), no gene assigned.
- H2O + NAD + octanal ⇌ 2 H+ + NADH + octanoate in the cytosol. 1-octanal dehydrogenase (NAD+) (EC 1.2.1.3, 1.1.1.70), encoded by NC_017080_1_3040676_3042100.
- ATP + CoA + octanoate → H+ + AMP + PPi + Octanoyl-CoA in the cytosol. octanoyl-CoA ligase (EC 6.2.1.3), no gene assigned.
- H2O + NAD + 1-Octanal ⇌ 2 H+ + NADH + octanoate in the cytosol. fatty aldehyde dehydrogenase (EC 1.2.1.3, 1.1.1.70), encoded by NC_017080_1_3040676_3042100.
- ATP + CoA + Fatty acid (Iso-C16:1) ⇌ H+ + AMP + PPi + Iso-C16:1 CoA in the cytosol. fatty-acid--CoA ligase (Iso-C16:1) (EC 6.2.1.3), no gene assigned.
- ATP + CoA + Fatty acid (Anteiso-C17:1) ⇌ H+ + AMP + PPi + Anteiso-C17:1 CoA in the cytosol. fatty-acid--CoA ligase (anteiso-C17:1) (EC 6.2.1.3), no gene assigned.
- ATP + CoA + Fatty acid (Iso-C17:1) ⇌ H+ + AMP + PPi + Iso-C17:1 CoA in the cytosol. fatty-acid--CoA ligase (Iso-C17:1) (EC 6.2.1.3), no gene assigned.
- ATP + CoA + fa1 → AMP + PPi + Iso-C14:0 CoA in the cytosol. fatty-acid--CoA ligase (Iso-C14:0) (EC 6.2.1.3), no gene assigned.
- ATP + CoA + fa4 → AMP + PPi + Anteiso-C15:0 CoA in the cytosol. fatty-acid--CoA ligase (anteiso-C15:0) (EC 6.2.1.3), no gene assigned.
- ATP + CoA + fa3 → AMP + PPi + Iso-C15:0 CoA in the cytosol. fatty-acid--CoA ligase (Iso-C15:0) (EC 6.2.1.3), no gene assigned.
- ATP + CoA + fa6 → AMP + PPi + Iso-C16:0 CoA in the cytosol. fatty-acid--CoA ligase (Iso-C16:0) (EC 6.2.1.3), no gene assigned.
- ATP + CoA + fa11 → AMP + PPi + Iso-C17:0 CoA in the cytosol. fatty-acid--CoA ligase (Iso-C17:0) (EC 6.2.1.3), no gene assigned.
- ATP + CoA + Oleate → H+ + AMP + PPi + cis-octadec-9-enoyl-coa in the cytosol. acyl coa transferase (c18:1(c9)) (EC 6.2.1.3), no gene assigned.
- H2O + NAD + 3-Butyn-1-al ⇌ 2 H+ + NADH + 3-Butynoate in the cytosol. 3-Butyn-1-al:NAD+ oxidoreductase (EC 1.2.1.3, 1.1.1.70), encoded by NC_017080_1_3040676_3042100.

Genes: NC_017080_1_1053940_1055418, NC_017080_1_3040676_3042100, NC_017080_1_3040676_3042103

Subsystem: ceramide and sphingolipid recycling and degradation (yeast)